Path2Models BMID000000140958: Biosynthesis of unsaturated fatty acids
Organism: Staphylothermus hellenicus (strain DSM 12710 / JCM 10830 / BK20S6-10-b1 / P8)
2 reactions and 1 gene.
The model assigns no subsystems; reactions are grouped by the KEGG pathway of their KEGG reaction, so a group may be only a fragment of its pathway. Arrows are two-way because the pipeline did not curate directions.

reaction | equation | compartment | EC | gene rule | PMID
MNXR192_i: R07763 | H(+) + 3-Oxostearoyl-[acp] + NADPH <=> 3-Hydroxyoctadecanoyl-[acp] + NADP(+) | intracellular | 1.1.1.100 | SHELL_RS00930 | -
MNXR60504_i: R07759 | H(+) + 3-oxooctadecanoyl-CoA(4-) + NADPH <=> 3-hydroxyoctadecanoyl-CoA(4-) + NADP(+) | intracellular | 1.1.1.-, 1.1.1.211, 1.1.1.330 | SHELL_RS00930 | -